Cardiolipin Biosynthesis CL(13:0/i-20:0/i-21:0/a-25:0) (SMP0273091)

Organism: Mus musculus
Category: Metabolite Pathway / Metabolic

Reactions among these elements
1. Dihydroxyacetone phosphate + NADH => Glycerol 3-phosphate + NAD; catalyst: Glycerol-3-phosphate dehydrogenase [NAD(+)], cytoplasmic (Gpd1)

Proteins
Glycerol-3-phosphate dehydrogenase [NAD(+)], cytoplasmic (Gpd1, P13707); Glycerol-3-phosphate dehydrogenase [NAD(+)], cytoplasmic (Gpd1, Q5DTS5); 1-Acyl-sn-glycerol-3-phosphate acyltransferase epsilon (Agpat5, Q9D1E8); 1-acyl-sn-glycerol-3-phosphate acyltransferase epsilon (Agpat5, Q8CGN6); Phosphatidate cytidylyltransferase 2 (Cds2, Q99L43); Phosphatidate cytidylyltransferase 2 (Cds2, Q6NSU1); CDP-diacylglycerol--glycerol-3-phosphate 3-phosphatidyltransferase, mitochondrial (Pgs1, Q8BHF7); CDP-diacylglycerol--glycerol-3-phosphate 3-phosphatidyltransferase, mitochondrial (Pgs1, Q8R4R7); Phosphatidylglycerophosphatase and protein-tyrosine phosphatase 1 (Ptpmt1, Q66GT5); Phosphatidylglycerophosphatase and protein-tyrosine phosphatase 1 (Ptpmt1, Q9D622); Glycerol-3-phosphate acyltransferase; Cardiolipin synthase

Genes in the diagram
Gpam, Crls1

Metabolites
CDP-DG(i-21:0/a-25:0); Coenzyme A; Cytidine monophosphate; Cytidine triphosphate; Dihydroxyacetone phosphate; Glycerol 3-phosphate; Hydrogen Ion; Isoeicosanoyl-CoA; NAD; NADH; PG(16:0/16:0); Phosphate; Pyrophosphate; Tridecanoyl-CoA; Water

Description
Cardiolipin (CL) is an important component of the inner mitochondrial membrane where it constitutes about 20% of the total lipid composition. It is essential for the optimal function of numerous enzymes that are involved in mitochondrial energy metabolism (Wikipedia). Cardiolipin biosynthesis occurs mainly in the mitochondria, but there also exists an alternative synthesis route for CDP-diacylglycerol that takes place in the endoplasmic reticulum. This second route may supplement this pathway. All membrane-localized enzymes are coloured dark green in the image. First, dihydroxyacetone phosphate (or glycerone phosphate) from glycolysis is used by the cytosolic enzyme glycerol-3-phosphate dehydrogenase [NAD(+)] to synthesize sn-glycerol 3-phosphate. Second, the mitochondrial outer membrane enzyme glycerol-3-phosphate acyltransferase esterifies an acyl-group to the sn-1 position of sn-glycerol 3-phosphate to form 1-acyl-sn-glycerol 3-phosphate (lysophosphatidic acid or LPA). Third, the enzyme 1-acyl-sn-glycerol-3-phosphate acyltransferase converts LPA into phosphatidic acid (PA or 1,2-diacyl-sn-glycerol 3-phosphate) by esterifying an acyl-group to the sn-2 position of the glycerol backbone. PA is then transferred to the inner mitochondrial membrane to continue cardiolipin synthesis. Fourth, magnesium-dependent phosphatidate cytidylyltransferase catalyzes the conversion of PA into CDP-diacylglycerol. Fifth, CDP-diacylglycerol--glycerol-3-phosphate 3-phosphatidyltransferase synthesizes phosphatidylglycerophosphate (PGP). Sixth, phosphatidylglycerophosphatase and protein-tyrosine phosphatase dephosphorylates PGP to form phosphatidylglycerol (PG). Last, cardiolipin synthase catalyzes the synthesis of cardiolipin by transferring a phosphatidyl group from a second CDP-diacylglycerol to PG. It requires a divalent metal cation cofactor.

References
PMID 3027100, PMID 3755721, PMID 3015943, PMID 1721057, PMID 16682971, PMID 16141072